One subsystem of BPE_RA10 (Devlin-Moyer/macaw), a genome-scale metabolic model of an organism or community that the file does not name: 7 reactions and 9 genes.

- 2-methylfumaryl-CoA ⇌ 3-methylfumaryl-CoA in the system. mesaconyl-C1-CoA-C4-CoA transferase (EC 5.4.1.3), encoded by BP0435.
- hydrogencarbonate + H+ ⇌ CO2 + H2O in the system. carbonate dehydratase;beta-carbonic anhydrase (EC 4.2.1.1), encoded by BP3425. PMID 2433278.
- 3-hydroxypropanoyl-CoA ⇌ acryloyl-CoA + H2O in the system. 3-hydroxypropionyl-CoA dehydratase;D-specific acryloyl-CoA hydratase (EC 4.2.1.116), encoded by BP0627 or BP3844.
- acryloyl-CoA + NADPH + H+ → NADP+ + propanoyl-CoA in the system. acrylyl-CoA reductase (EC 1.3.1.84), encoded by BP0659.
- 3-oxopropanoate + NADPH + H+ → 3-hydroxypropanoate + NADP+ in the system. malonic semialdehyde reductase;malonate semialdehyde reductase;3-hydroxypropionate:NADP+ oxidoreductase (EC 1.1.1.298), encoded by BP1241.
- acetyl-CoA + a [BCCP dimer]-N6-carboxybiotinyl-L-lysine → malonyl-CoA + a [BCCP dimer]-N6-biotinyl-L-lysine in the system. acetyl/propionyl-coa carboxylase alpha chain;acetyl-CoA carboxylase;acetyl CoA carboxytransferase;acetyl-CoA carboxyltransferase;Biotin carboxylase;acetyl-CoA carboxytransferase, encoded by BP1910 or BP3591.
- ATP + hydrogencarbonate + a [BCCP dimer]-N6-biotinyl-L-lysine → ADP + H+ + phosphate + a [BCCP dimer]-N6-carboxybiotinyl-L-lysine in the system. biotin carboxylase;Biotin carboxylase (EC 6.3.4.14), encoded by BP2996.

Genes: BP0435, BP3425, BP1910, BP3591, BP0659, BP0627, BP3844, BP2996, BP1241

Subsystem: glyoxylate assimilation